Path2Models BMID000000142059: Biosynthesis of unsaturated fatty acids
Organism: Pseudomonas putida ND6
9 reactions and 17 genes.
The model assigns no subsystems; reactions are grouped by the KEGG pathway of their KEGG reaction, so a group may be only a fragment of its pathway. Arrows are two-way because the pipeline did not curate directions.

1. R07764 (MNXR148_i), EC 4.2.1.134
   H2O + (2E)-Octadecenoyl-[acp] <-> 3-Hydroxyoctadecanoyl-[acp]  (intracellular)
   Genes: YSA_02562

2. R07763 (MNXR192_i), EC 1.1.1.100
   H(+) + 3-Oxostearoyl-[acp] + NADPH <-> 3-Hydroxyoctadecanoyl-[acp] + NADP(+)  (intracellular)
   Genes: YSA_00165 or YSA_00492 or YSA_01907 or YSA_02046 or YSA_06185 or YSA_09856

3. R07759 (MNXR60504_i), EC 1.1.1.-, 1.1.1.211, 1.1.1.330
   H(+) + 3-oxooctadecanoyl-CoA(4-) + NADPH <-> 3-hydroxyoctadecanoyl-CoA(4-) + NADP(+)  (intracellular)
   Genes: YSA_00165 or YSA_00492 or YSA_01907 or YSA_02046 or YSA_06185 or YSA_09856

4. R07762 (MNXR36453_i), EC 2.3.1.179, 2.3.1.199, 2.3.1.41
   CO(2) + 3-Oxostearoyl-[acp] + holo-[acyl-carrier protein] <-> carboxyacetyl-[acyl-carrier protein] + palmitoyl-[acyl-carrier protein]  (intracellular)
   Genes: YSA_01903 or YSA_11075 or YSA_08506

5. R07951 (MNXR44311_i), EC 4.2.1.-
   H2O + (2E,6Z,9Z,12Z,15Z,18Z)-Tetracosahexa-2,6,9,12,15,18-enoyl-CoA <-> (6Z,9Z,12Z,15Z,18Z)-3-Hydroxytetracosapenta-6,9,12,15,18-enoyl-CoA  (intracellular)
   Genes: YSA_01503

6. Palmitoyl-CoA hydrolase (MNXR1988_i), EC 3.1.2.2, 3.1.2.22
   H2O + palmitoyl-CoA <-> H(+) + palmitate + CoA  (intracellular)
   Genes: YSA_04896 or YSA_03626 or YSA_10969 or YSA_01193 or YSA_07794 or YSA_07799

7. Stearoyl-CoA hydrolase (MNXR1990_i), EC 3.1.2.2, 3.1.2.20
   H2O + stearoyl-CoA(4-) <-> H(+) + CoA + stearate  (intracellular)
   Genes: YSA_03626 or YSA_10969 or YSA_01193

8. Oleoyl-CoA hydrolase (MNXR1991_i), EC 3.1.2.-, 3.1.2.2, 3.1.2.20
   H2O + oleoyl-CoA(4-) <-> H(+) + CoA + oleate  (intracellular)
   Genes: YSA_03626 or YSA_10969 or YSA_01193

9. R07935 (MNXR44302_i), EC 4.2.1.-, 4.2.1.74
   H2O + (2E,6Z,9Z,12Z,15Z,18Z,21Z)-Tetracosahepta-2,6,9,12,15,18,21-enoyl- CoA <-> (6Z,9Z,12Z,15Z,18Z,21Z)-3-Hydroxytetracosahexa-6,9,12,15,18,21- enoyl-CoA  (intracellular)
   Genes: YSA_01503